Cardiolipin Biosynthesis CL(i-12:0/i-17:0/18:2(9Z,11Z)/i-14:0) (SMP0052686, PW053594)

Organism: Homo sapiens
Category: Disease

Summary:
Cardiolipin (CL) is an important component of the inner mitochondrial membrane where it constitutes about 20% of the total lipid composition. It is essential for the optimal function of numerous enzymes that are involved in mitochondrial energy metabolism. (Wikipedia) Cardiolipin biosynthesis occurs mainly in the mitochondria, but there also exists an alternative synthesis route for CDP-diacylglycerol that takes place in the endoplasmic reticulum. This second route may supplement this pathway. All membrane-localized enzymes are coloured dark green in the image. First, dihydroxyacetone phosphate (or glycerone phosphate) from glycolysis is used by the cytosolic enzyme glycerol-3-phosphate dehydrogenase [NAD(+)] to synthesize sn-glycerol 3-phosphate. Second, the mitochondrial outer membrane enzyme glycerol-3-phosphate acyltransferase esterifies an acyl-group to the sn-1 position of sn-glycerol 3-phosphate to form 1-acyl-sn-glycerol 3-phosphate (lysophosphatidic acid or LPA). Third, the enzyme 1-acyl-sn-glycerol-3-phosphate acyltransferase converts LPA into phosphatidic acid (PA or 1,2-diacyl-sn-glycerol 3-phosphate) by esterifying an acyl-group to the sn-2 position of the glycerol backbone. PA is then transferred to the inner mitochondrial membrane to continue cardiolipin synthesis. Fourth, magnesium-dependent phosphatidate cytidylyltransferase catalyzes the conversion of PA into CDP-diacylglycerol. Fifth, CDP-diacylglycerol--glycerol-3-phosphate 3-phosphatidyltransferase synthesizes phosphatidylglycerophosphate (PGP). Sixth, phosphatidylglycerophosphatase and protein-tyrosine phosphatase dephosphorylates PGP to form phosphatidylglycerol (PG). Last, cardiolipin synthase catalyzes the synthesis of cardiolipin by transferring a phosphatidyl group from a second CDP-diacylglycerol to PG. It requires a divalent metal cation cofactor. Newly synthesized cardiolipins undergo remodeling, a process carried out by the enzyme tafazzin. A mutated tafazzin gene disrupts this post-synthetic remodeling and causes Barth syndrome (BTHS), an X-linked human disease (PMID: 16973164). BTHS patients seem to lack acyl specificity and consequently, many potential cardiolipin species can exist (PMID: 16226238).

Reactions:
1. NADH + Dihydroxyacetone phosphate + Hydrogen Ion => NAD + Glycerol 3-phosphate; enzyme: Glycerol-3-phosphate dehydrogenase [NAD(+)], cytoplasmic (GPD1)
2. Isododecanoyl-CoA + Glycerol 3-phosphate => Coenzyme A + LPA(i-12:0/0:0); enzyme: Glycerol-3-phosphate acyltransferase 1, mitochondrial (GPAM)
3. LPA(i-12:0/0:0) + Isoheptadecanoyl-CoA => Coenzyme A + PA(i-12:0/i-17:0); enzyme: 1-acyl-sn-glycerol-3-phosphate acyltransferase epsilon (AGPAT5)
4. Cytidine triphosphate + PA(i-12:0/i-17:0) => CDP-DG(i-12:0/i-17:0) + Pyrophosphate; enzyme: Phosphatidate cytidylyltransferase 2 (CDS2); EC 2.7.7.41
5. CDP-DG(i-12:0/i-17:0) + Glycerol 3-phosphate => Cytidine monophosphate + PGP(i-12:0/i-17:0); enzyme: CDP-diacylglycerol--glycerol-3-phosphate 3-phosphatidyltransferase, mitochondrial (PGS1); EC 2.7.8.5
6. PGP(i-12:0/i-17:0) + Water => PG(i-12:0/i-17:0) + Phosphate; enzyme: Phosphatidylglycerophosphatase and protein-tyrosine phosphatase 1 (PTPMT1)
7. CDP-DG(18:2(9Z,11Z)/i-14:0) + PG(i-12:0/i-17:0) => Cytidine monophosphate + CL(i-12:0/i-17:0/18:2(9Z,11Z)/i-14:0); enzyme: Cardiolipin synthase (CRLS1)

Linked pathways:
Glycolysis via Dihydroxyacetone phosphate

Proteins:
Phosphatidate cytidylyltransferase 2 (CDS2, O95674); Cardiolipin synthase (CRLS1, Q9UJA2); CDP-diacylglycerol--glycerol-3-phosphate 3-phosphatidyltransferase, mitochondrial (PGS1, Q32NB8); Glycerol-3-phosphate acyltransferase 1, mitochondrial (GPAM, Q9HCL2); Glycerol-3-phosphate dehydrogenase [NAD(+)], cytoplasmic (GPD1, P21695); Phosphatidylglycerophosphatase and protein-tyrosine phosphatase 1 (PTPMT1, Q8WUK0); 1-acyl-sn-glycerol-3-phosphate acyltransferase epsilon (AGPAT5, Q9NUQ2)

Metabolites:
CDP-DG(18:2(9Z,11Z)/i-14:0); CDP-DG(i-12:0/i-17:0); CL(i-12:0/i-17:0/18:2(9Z,11Z)/i-14:0); Coenzyme A; Cytidine monophosphate; Cytidine triphosphate; Dihydroxyacetone phosphate; Glycerol 3-phosphate; Hydrogen Ion; Isododecanoyl-CoA; Isoheptadecanoyl-CoA; LPA(i-12:0/0:0); NAD; NADH; PA(i-12:0/i-17:0); PG(i-12:0/i-17:0); PGP(i-12:0/i-17:0); Phosphate; Pyrophosphate; Water

References:
PMID 16678169, PMID 21173190, PMID 22409430, PMID 18238778, PMID 16460752, PMID 24549054, PMID 7772607, PMID 14702039, PMID 17974005